Fatty acid biosynthesis in Listeria monocytogenes serotype 1/2b str. 10-0810
Subsystem of 1196163.3 (emmamglass/PATHGENN), a genome-scale metabolic model of Listeria monocytogenes serotype 1/2b str. 10-0810. It holds 39 reactions and 19 genes.
The model file names no subsystems; reactions are grouped by the subsystem or pathway that their identifiers have in BiGG, VMH, KEGG or MetaCyc, so a group may be only a fragment of its pathway.
Identifiers like lmf:LMOf2365_1712 are KEGG genes, often of other species, which seem to stand in for this genome's matching genes.

1. C-acyltransferase(decarboxylating, oxoacyl- and enoyl-reducing and (rxn30116_c), EC 1.3.1.10, 2.3.1.85
   Myristoyl-ACP + NADP ⇌ (2E)-Tetradecenoyl-[acp] + NADPH + 2 H+  (cytosol)
   Genes: lmf:LMOf2365_1712 or lmoe:BN418_1176

2. C-acyltransferase(decarboxylating, oxoacyl- and enoyl-reducing) (rxn31275_c), EC 1.3.1.9, 2.3.1.86
   NAD + Myristoyl-ACP ⇌ NADH + 2 H+ + (2E)-Tetradecenoyl-[acp]  (cytosol)
   Genes: bcir:C2I06_01495 or lmf:LMOf2365_0830 or lmoe:BN418_1176

3. Fatty-Acid Synthase (rxn31326_c), EC 2.3.1.85, 2.3.1.86, 4.2.1.59
   HMA ⇌ H2O + (2E)-Tetradecenoyl-[acp]  (cytosol)
   Genes: lmo:lmo2524

4. (3R)-3-Hydroxypalmitoyl-[acyl-carrier-protein]:NADP+ oxidoreductase (rxn31257_c), EC 1.1.1.100, 2.3.1.85, 2.3.1.86
   R-3-hydroxypalmitoyl-acyl-carrierprotein- + NADP + 2 H+ ⇌ 3-oxohexadecanoyl-acp + NADPH  (cytosol)
   Genes: spoa:EQM13_17665 or lmf:LMOf2365_1413 or msa:Mycsm_05052 or lmw:LMOSLCC2755_2836 or euu:ADJ67_02985 or lmn:LM5578_2009

5. 3-oxoacyl-[acyl-carrier-protein] synthase (rxn31276_c), EC 2.3.1.179, 2.3.1.180, 2.3.1.41
   Myristoyl-ACP + Malonyl-acyl-carrierprotein- ⇌ CO2 + 3-oxohexadecanoyl-acp + ACP  (cytosol)
   Genes: lmf:LMOf2365_2234

6. FabD (rxn30156_c), EC 2.3.1.39, 2.3.1.85, 2.3.1.86
   Malonyl-CoA + ACP + H+ ⇌ Malonyl-acyl-carrierprotein- + CoA  (cytosol)
   Genes: lmc:Lm4b_01824

7. 3-oxo-hexanoyl-[acyl-carrier protein] synthase (rxn38482_c), EC 2.3.1.179, 2.3.1.180, 2.3.1.41
   Butyryl-ACP + Malonyl-acyl-carrierprotein- ⇌ CO2 + 3-Oxohexanoyl-[acp] + ACP  (cytosol)
   Genes: lmf:LMOf2365_2234

8. 3-Hydroxyhexanoyl-[Acyl-Carrier Protein] Reductase (rxn38484_c), EC 1.1.1.100, 2.3.1.85, 2.3.1.86
   D-3-Hydroxyhexanoyl-[acp] + NADP ⇌ 3-Oxohexanoyl-[acp] + NADPH  (cytosol)
   Genes: spoa:EQM13_17665 or lmf:LMOf2365_1413 or msa:Mycsm_05052 or lmw:LMOSLCC2755_2836 or euu:ADJ67_02985 or lmn:LM5578_2009

9. 3-oxo-decanoyl-[acyl-carrier protein] synthase (rxn38486_c), EC 2.3.1.179, 2.3.1.180, 2.3.1.41
   Octanoyl-ACP + Malonyl-acyl-carrierprotein- ⇌ CO2 + 3-oxodecanoyl-acp + ACP  (cytosol)
   Genes: lmf:LMOf2365_2234

10. (3R)-3-Hydroxydecanoyl-[acyl-carrier-protein]:NADP+ oxidoreductase (rxn31255_c), EC 1.1.1.100, 2.3.1.85, 2.3.1.86
   (R)-3-Hydroxydecanoyl-[acyl-carrier protein] + NADP ⇌ 3-oxodecanoyl-acp + NADPH + H+  (cytosol)
   Genes: spoa:EQM13_17665 or lmf:LMOf2365_1413 or msa:Mycsm_05052 or lmw:LMOSLCC2755_2836 or euu:ADJ67_02985 or lmn:LM5578_2009

11. Beta-Ketoacyl-Acp Synthetase (rxn38490_c), EC 2.3.1.179, 2.3.1.180, 2.3.1.41
   Dodecanoyl-ACP + Malonyl-acyl-carrierprotein- ⇌ CO2 + 3-oxotetradecanoyl-acp + ACP  (cytosol)
   Genes: lmf:LMOf2365_2234

12. 3-Oxo-Meristoyl-[Acyl-Carrier Protein] Reductase (rxn38492_c), EC 1.1.1.100, 2.3.1.85, 2.3.1.86
   HMA + NADP ⇌ 3-oxotetradecanoyl-acp + NADPH  (cytosol)
   Genes: spoa:EQM13_17665 or lmf:LMOf2365_1413 or msa:Mycsm_05052 or lmw:LMOSLCC2755_2836 or euu:ADJ67_02985 or lmn:LM5578_2009

13. 3-oxo-octanoyl-[acyl-carrier protein] synthase (rxn38485_c), EC 2.3.1.179, 2.3.1.180, 2.3.1.41
   H+ + Hexanoyl-ACP + Malonyl-acyl-carrierprotein- ⇌ CO2 + 3-oxooctanoyl-acp + ACP  (cytosol)
   Genes: lmf:LMOf2365_2234

14. (3R)-3-Hydroxyoctanoyl-[acyl-carrier-protein]:NADP+ oxidoreductase (rxn31256_c), EC 1.1.1.100, 2.3.1.85, 2.3.1.86
   (R)-3-Hydroxyoctanoyl-[acyl-carrier protein] + NADP ⇌ 3-oxooctanoyl-acp + NADPH + H+  (cytosol)
   Genes: spoa:EQM13_17665 or lmf:LMOf2365_1413 or msa:Mycsm_05052 or lmw:LMOSLCC2755_2836 or euu:ADJ67_02985 or lmn:LM5578_2009

15. Acetoacetyl-[Acyl-Carrier Protein] Synthase (rxn37965_c), EC 2.3.1.179, 2.3.1.180, 2.3.1.41
   Acetyl-ACP + Malonyl-acyl-carrierprotein- ⇌ CO2 + Acetoacetyl-ACP + ACP  (cytosol)
   Genes: lmf:LMOf2365_2234

16. (3R)-3-Hydroxybutanoyl-[acyl-carrier protein]:NADP+ oxidoreductase (rxn31254_c), EC 1.1.1.100, 2.3.1.85, 2.3.1.86
   (R)-3-Hydroxybutanoyl-[acyl-carrier protein] + NADP ⇌ Acetoacetyl-ACP + NADPH  (cytosol)
   Genes: spoa:EQM13_17665 or lmf:LMOf2365_1413 or msa:Mycsm_05052 or lmw:LMOSLCC2755_2836 or euu:ADJ67_02985 or lmn:LM5578_2009

17. 3-oxo-dodecanoyl-[acyl-carrier protein] synthase (rxn38487_c), EC 2.3.1.179, 2.3.1.180, 2.3.1.41
   Decanoyl-ACP + Malonyl-acyl-carrierprotein- ⇌ CO2 + 3-oxododecanoyl-acp + ACP  (cytosol)
   Genes: lmf:LMOf2365_2234

18. 3-Oxo-Dodecanoyl-[Acyl-Carrier Protein] Reductase (rxn38489_c), EC 1.1.1.100, 2.3.1.85, 2.3.1.86
   D-3-Hydroxydodecanoyl-[acp] + NADP ⇌ 3-oxododecanoyl-acp + NADPH  (cytosol)
   Genes: spoa:EQM13_17665 or lmf:LMOf2365_1413 or msa:Mycsm_05052 or lmw:LMOSLCC2755_2836 or euu:ADJ67_02985 or lmn:LM5578_2009

19. 3-Oxoacyl-[Acyl-Carrier-Protein] Synthase Homolog (rxn30096_c), EC 2.3.1.-, 2.3.1.179, 2.3.1.41
   H+ + hexadecanoyl-acp + Malonyl-acyl-carrierprotein- ⇌ 3-Oxostearoyl-[acp] + CO2 + ACP  (cytosol)
   Genes: lmf:LMOf2365_2234

20. ACCOACr (rxn38011_c), EC 6.4.1.2
   ATP + Acetyl-CoA + H2CO3 → ADP + Phosphate + H+ + Malonyl-CoA  (cytosol)
   Genes: lmf:LMOf2365_1373 or lmf:LMOf2365_1594 or lmf:LMOf2365_1595 or lmf:LMOf2365_1374

21. Acyl-Coenzyme A Ligase (rxn37337_c), EC 6.2.1.3
   ATP + CoA + Palmitate → PPi + AMP + H+ + Palmitoyl-CoA  (cytosol)
   Genes: ipo:Ilyop_2170 or bgm:CAL15_20670

22. Fatty-Acid Synthase (rxn31323_c), EC 2.3.1.85, 2.3.1.86, 4.2.1.58
   (R)-3-Hydroxyoctanoyl-[acyl-carrier protein] ⇌ H2O + (2E)-Octenoyl-[acp]  (cytosol)
   Genes: lmo:lmo2524

23. Enoyl-[Acyl-Carrier-Protein] Reductase (Nadph) (N-C8:0) (rxn34718_c), EC 1.3.1.10, 1.3.1.39, 2.3.1.85
   (2E)-Octenoyl-[acp] + NADPH + H+ ⇌ Octanoyl-ACP + NADP  (cytosol)
   Genes: lmf:LMOf2365_1712 or lmoe:BN418_1176

24. Trans Oct-2-Enoyl-[Acp] Reductase (rxn25746_c), EC 1.3.1.9, 2.3.1.86
   NAD + Octanoyl-ACP ⇌ NADH + H+ + (2E)-Octenoyl-[acp]  (cytosol)
   Genes: bcir:C2I06_01495 or lmf:LMOf2365_0830 or lmoe:BN418_1176

25. Fatty-Acid Synthase (rxn31322_c), EC 2.3.1.85, 2.3.1.86, 4.2.1.58
   D-3-Hydroxyhexanoyl-[acp] ⇌ H2O + (2E)-Hexenoyl-[acp]  (cytosol)
   Genes: lmo:lmo2524

26. Enoyl-[Acyl-Carrier-Protein] Reductase (Nadph) (N-C6:0) (rxn34717_c), EC 1.3.1.10, 1.3.1.39, 2.3.1.85
   (2E)-Hexenoyl-[acp] + NADPH + H+ ⇌ Hexanoyl-ACP + NADP  (cytosol)
   Genes: lmf:LMOf2365_1712 or lmoe:BN418_1176

27. Trans Hex-2-Enoyl-[Acp]-Reductase (rxn25745_c), EC 1.3.1.9, 2.3.1.86
   NAD + Hexanoyl-ACP ⇌ NADH + H+ + (2E)-Hexenoyl-[acp]  (cytosol)
   Genes: bcir:C2I06_01495 or lmf:LMOf2365_0830 or lmoe:BN418_1176

28. Fatty-Acid Synthase (rxn31324_c), EC 2.3.1.85, 2.3.1.86, 4.2.1.58
   (R)-3-Hydroxydecanoyl-[acyl-carrier protein] ⇌ H2O + H+ + (2E)-Decenoyl-[acp]  (cytosol)
   Genes: lmo:lmo2524

29. Enoyl-[Acyl-Carrier-Protein] Reductase (Nadph) (N-C10:0) (rxn34709_c), EC 1.3.1.10, 2.3.1.85
   (2E)-Decenoyl-[acp] + NADPH + 2 H+ ⇌ Decanoyl-ACP + NADP  (cytosol)
   Genes: lmf:LMOf2365_1712 or lmoe:BN418_1176

30. 2enoyl-acp reductase (c10:0) (rxn31272_c), EC 1.3.1.9, 2.3.1.86
   NAD + Decanoyl-ACP ⇌ NADH + 2 H+ + (2E)-Decenoyl-[acp]  (cytosol)
   Genes: bcir:C2I06_01495 or lmf:LMOf2365_0830 or lmoe:BN418_1176

31. Crotonoyl-[Acyl-Carrier-Protein] Hydratase (rxn31321_c), EC 4.2.1.58
   (R)-3-Hydroxybutanoyl-[acyl-carrier protein] ⇌ H2O + But-2-enoyl-[acyl-carrier protein]  (cytosol)
   Genes: lmo:lmo2524

32. Enoyl-[Acyl-Carrier-Protein] Reductase (Nadph) (N-C4:0) (rxn34716_c), EC 1.3.1.10
   But-2-enoyl-[acyl-carrier protein] + NADPH + 2 H+ ⇌ Butyryl-ACP + NADP  (cytosol)
   Genes: lmf:LMOf2365_1712 or lmoe:BN418_1176

33. 2enoyl-acp reductase (c4:0) (rxn31253_c), EC 1.3.1.9, 2.3.1.86
   NAD + Butyryl-ACP ⇌ NADH + 2 H+ + But-2-enoyl-[acyl-carrier protein]  (cytosol)
   Genes: bcir:C2I06_01495 or lmf:LMOf2365_0830 or lmoe:BN418_1176

34. Fatty-Acid Synthase (rxn31325_c), EC 2.3.1.85, 2.3.1.86, 4.2.1.58
   D-3-Hydroxydodecanoyl-[acp] ⇌ H2O + (2E)-Dodecenoyl-[acp]  (cytosol)
   Genes: lmo:lmo2524

35. Enoyl-[Acyl-Carrier-Protein] Reductase (Nadph) (N-C12:0) (rxn34710_c), EC 1.3.1.10, 1.3.1.39, 2.3.1.85
   (2E)-Dodecenoyl-[acp] + NADPH + 2 H+ ⇌ Dodecanoyl-ACP + NADP  (cytosol)
   Genes: lmf:LMOf2365_1712 or lmoe:BN418_1176

36. Trans Dodec-2-Enoyl-[Acp] Reductase (rxn25749_c), EC 1.3.1.9, 2.3.1.86
   NAD + Dodecanoyl-ACP ⇌ NADH + 2 H+ + (2E)-Dodecenoyl-[acp]  (cytosol)
   Genes: bcir:C2I06_01495 or lmf:LMOf2365_0830 or lmoe:BN418_1176

37. Fatty-Acid Synthase (rxn31327_c), EC 2.3.1.85, 2.3.1.86, 4.2.1.61
   2 H+ + R-3-hydroxypalmitoyl-acyl-carrierprotein- ⇌ H2O + (2E)-Hexadecenoyl-[acp]  (cytosol)
   Genes: lmo:lmo2524

38. Hexadecanoyl-[Acyl-Carrier Protein:Malonyl-Coa (rxn31887_c), EC 1.3.1.10, 2.3.1.85
   (2E)-Hexadecenoyl-[acp] + NADPH + H+ ⇌ hexadecanoyl-acp + NADP  (cytosol)
   Genes: lmf:LMOf2365_1712 or lmoe:BN418_1176

39. 2enoyl-acp reductase (c16:0) (rxn31277_c), EC 1.3.1.9, 2.3.1.86
   NAD + hexadecanoyl-acp ⇌ NADH + H+ + (2E)-Hexadecenoyl-[acp]  (cytosol)
   Genes: bcir:C2I06_01495 or lmf:LMOf2365_0830 or lmoe:BN418_1176